AGORA2 Escherichia coli NE1487: Pentose and glucuronate interconversions
Organism: Escherichia coli NE1487
27 reactions and 44 genes.

1. arabinose-5-phosphate isomerase, EC 5.3.1.13
   D-ribulose 5-phosphate(2-) ⇌ D-Arabinose 5-phosphate  (cytosol)
   Genes: BF01_RS05230 or BF01_RS06995
   MetaNetX MNXR300

2. L-Arabitol:NAD+ 1-oxidoreductase
   L-arabinitol + NAD+ ⇌ L-arabinose + H+ + NADH  (cytosol)
   Genes: WP_001186359.1

3. L-arabinitol:NADP oxidoreductase, EC 1.1.1.21
   L-arabinitol + NADP+ ⇌ L-arabinose + H+ + NADPH  (cytosol)
   Genes: WP_001186359.1
   MetaNetX MNXR757

4. L-arabinose isomerase, EC 5.3.1.4
   L-arabinose ⇌ L-Ribulose  (cytosol)
   Genes: (WP_000151715.1 or BF01_RS23895) or (BF01_RS10965 or BF01_RS13435 or WP_001170658.1 or BF01_RS10875)
   MetaNetX MNXR5440

5. altronate hydrolase, EC 4.2.1.7
   D-Altronate → 2-Dehydro-3-deoxy-D-gluconate + H2O  (cytosol)
   Genes: BF01_RS05745 or WP_001199352.1
   MetaNetX MNXR686

6. 2-dehydro-3-deoxygluconokinase, EC 2.7.1.178, 2.7.1.45
   2-Dehydro-3-deoxy-D-gluconate + ATP → 2-Dehydro-3-deoxy-D-gluconate 6-phosphate + ADP + H+  (cytosol)
   Genes: BF01_RS03620

7. 2-deoxy-D-gluconate 3-dehydrogenase
   2-Dehydro-3-deoxy-D-gluconate + NAD+ ⇌ 2,5-Diketo-3-deoxy-D-gluconate + H+ + NADH  (cytosol)
   Genes: WP_000603526.1 or BF01_RS07000

8. 2-deoxy-D-gluconate 3-dehydrogenase
   2-Deoxy-D-gluconate + NAD+ ⇌ 3-Dehydro-2-deoxy-D-gluconate + H+ + NADH  (cytosol)
   Genes: WP_000603526.1 or BF01_RS07000

9. D ribose aldose ketose isomerase
   D-ribose ⇌ D-ribulose  (cytosol)
   Genes: BF01_RS15320
   MetaNetX MNXR71594

10. L-Galactono-1,4-lactone:oxygen 3-oxidoreductase
   L-Galactono-1,4-lactone + O2 ⇌ L-ascorbate + Hydrogen peroxide + H+  (cytosol)
   Genes: WP_000853959.1

11. D-Galactono-1,4-lactone hydroxyacylhydrolase
   gamma-D-Galactonolactone + H2O ⇌ D-Galactonate + H+  (cytosol)
   Genes: WP_000635546.1

12. ATP:D-galacturonate 1-phosphotransferase
   ATP + D-Galacturonate ⇌ ADP + D-Galacturonate 1-phosphate  (cytosol)
   Genes: WP_001295424.1

13. glucuronate isomerase (D-glucuronate), EC 5.3.1.12
   D-glucuronate ⇌ D-Fructuronate  (cytosol)
   Genes: WP_000187445.1 or BF01_RS05740
   MetaNetX MNXR2849

14. Mannonate oxidoreductase, EC 1.1.1.57
   D-Mannonate + NAD+ ⇌ D-Fructuronate + H+ + NADH  (cytosol)
   Genes: (BF01_RS14065 or BF01_RS24620) or WP_000208194.1
   MetaNetX MNXR3421

15. glucuronate isomerase (D-galacturonate), EC 5.3.1.12
   D-Galacturonate ⇌ D-Tagaturonate  (cytosol)
   Genes: WP_000187445.1 or BF01_RS05740
   MetaNetX MNXR84894

16. tagaturonate reductase, EC 1.1.1.58
   D-Altronate + NAD+ ⇌ H+ + NADH + D-Tagaturonate  (cytosol)
   Genes: WP_000854633.1 or BF01_RS14185
   MetaNetX MNXR4977

17. 3-keto-L-gulonate 6-phosphate decarboxylase, EC 4.1.1.85
   3-keto-L-gulonate-6-phosphate + H+ → CO2 + L-Xylulose 5-phosphate  (cytosol)
   Genes: BF01_RS25130
   MetaNetX MNXR3177

18. L-ribulose-5-phosphate 3-epimerase, EC 5.1.3.22, 5.-.-.-
   L-Ribulose 5-phosphate ⇌ L-Xylulose 5-phosphate  (cytosol)
   Genes: 1005485.3.32_37.peg or 1005485.3.4491_38.peg
   MetaNetX MNXR5347

19. lacaldehyde reductase (R-propane-1,2-diol forming), EC 1.1.1.77
   H+ + (R)-lactaldehyde + NADH ⇌ (R)-propane-1,2-diol + NAD+  (cytosol)
   Genes: WP_000013588.1 or BF01_RS07210
   MetaNetX MNXR30684

20. Lacaldehyde reductase (R-propane-1,2-diol forming), NADPH, EC 1.1.1.21
   H+ + (R)-lactaldehyde + NADPH ⇌ (R)-propane-1,2-diol + NADP+  (cytosol)
   Genes: WP_001186359.1
   MetaNetX MNXR15079

21. D-mannonate hydrolyase, EC 4.2.1.8
   D-Mannonate → 2-Dehydro-3-deoxy-D-gluconate + H2O  (cytosol)
   Genes: BF01_RS24625 or WP_000438581.1
   MetaNetX MNXR3617

22. ATP:D-ribulose-5-phosphate 1-phosphotransferase, EC 2.7.1.19
   ATP + D-ribulose 5-phosphate(2-) ⇌ ADP + H+ + D-Ribulose 1,5-bisphosphate  (cytosol)
   Genes: WP_001274677.1 or BF01_RS24260
   MetaNetX MNXR8268

23. L-ribulose-phosphate 4-epimerase, EC 5.1.3.4
   L-Ribulose 5-phosphate ⇌ D-xylulose 5-phosphate(2-)  (cytosol)
   Genes: WP_000888654.1 or BF01_RS23900
   MetaNetX MNXR4588

24. Rhamnulokinase, EC 2.7.1.5
   ATP + L-xylulose ⇌ ADP + H+ + L-Xylulose 1-phosphate  (cytosol)
   Genes: BF01_RS01615 or WP_000144081.1
   MetaNetX MNXR73818

25. UDP-glucose 4,6-hydro-lyase (UDP-4-dehydro-6-deoxy-D-glucose-forming)
   UDPglucose ⇌ H2O + UDP-4-dehydro-6-deoxy-D-glucose  (cytosol)
   Genes: WP_000438581.1 or BF01_RS24625

26. UDPglucoseNAD+ oxidoreductase, EC 1.1.1.22
   H2O + 2 NAD+ + UDPglucose ⇌ 3 H+ + 2 NADH + UDP-D-glucuronate  (cytosol)
   Genes: BF01_RS10980 or WP_000704871.1
   MetaNetX MNXR70030

27. xylose isomerase, EC 5.3.1.5
   aldehydo-D-xylose ⇌ D-xylulose  (cytosol)
   Genes: (WP_001149589.1 or BF01_RS03395) or (WP_000789986.1 or BF01_RS01000)
   MetaNetX MNXR93714